Inositol phosphate metabolism - Coxiella burnetii Dugway 5J108-111
KEGG pathway cbd00562
Organism: Coxiella burnetii Dugway 5J108-111 (Prokaryotes > Bacteria > other Gammaproteobacteria > Coxiella)
The steps and any description are KEGG's general ones. This genome's genes are matched to them by orthology.
Class: Metabolism > Carbohydrate metabolism

Reactions:
  1D-myo-Inositol 3-phosphate => myo-Inositol. 1D-myo-Inositol 3-phosphate + H2O <=> myo-Inositol + Orthophosphate (R01187, EC 3.1.3.25). Catalysed by myo-inositol-1(or 4)-monophosphatase: suhB (CBUD_1231).
  Inositol 1-phosphate => myo-Inositol. Inositol 1-phosphate + H2O <=> myo-Inositol + Orthophosphate (R01185, EC 3.1.3.25). Catalysed by myo-inositol-1(or 4)-monophosphatase: suhB.
  3-Oxopropanoate => Acetyl-CoA. 3-Oxopropanoate + CoA + NAD+ <=> Acetyl-CoA + CO2 + NADH + H+ (R00705, EC 1.2.1.18, 1.2.1.27). Catalysed by malonate-semialdehyde dehydrogenase (acetylating) / methylmalonate-semialdehyde dehydrogenase: mmsA (CBUD_1147).
  3-Oxopropanoate => Acetyl-CoA. 3-Oxopropanoate + CoA + NADP+ <=> Acetyl-CoA + CO2 + NADPH + H+ (R00706, EC 1.2.1.18). Catalysed by malonate-semialdehyde dehydrogenase (acetylating) / methylmalonate-semialdehyde dehydrogenase: mmsA.
  Glycerone phosphate => D-Glyceraldehyde 3-phosphate. D-Glyceraldehyde 3-phosphate <=> Glycerone phosphate (R01015, EC 5.3.1.1). Catalysed by triosephosphate isomerase (TIM): tpiA (CBUD_0542).
  myo-Inositol 4-phosphate => myo-Inositol. myo-Inositol 4-phosphate + H2O <=> myo-Inositol + Orthophosphate (R01186, EC 3.1.3.25). Catalysed by myo-inositol-1(or 4)-monophosphatase: suhB.
